Valine, leucine and isoleucine degradation - Sphingopyxis sp. YF1
KEGG pathway spyf00280
Organism: Sphingopyxis sp. YF1 (Prokaryotes > Bacteria > Alphaproteobacteria > Sphingopyxis)
The steps and any description are KEGG's general ones. This genome's genes are matched to them by orthology.
Class: Metabolism > Amino acid metabolism

[Propanoyl-CoA metabolism, propanoyl-CoA => succinyl-CoA (module M00741, complete in this genome)]
(1) Propanoyl-CoA => (S)-Methylmalonyl-CoA. ATP + Propanoyl-CoA + HCO3- <=> ADP + Orthophosphate + (S)-Methylmalonyl-CoA (R01859, EC 6.4.1.3). Catalysed by propionyl-CoA carboxylase alpha subunit: EAO27_09725; propionyl-CoA carboxylase beta subunit: EAO27_09775.
(2) (S)-Methylmalonyl-CoA <=> (R)-Methylmalonyl-CoA. (R)-Methylmalonyl-CoA <=> (S)-Methylmalonyl-CoA (R02765, EC 5.1.99.1). Catalysed by methylmalonyl-CoA/ethylmalonyl-CoA epimerase: mce (EAO27_09760), EAO27_13835.
(3) (R)-Methylmalonyl-CoA <=> Succinyl-CoA (R00833, EC 5.4.99.2). Catalysed by methylmalonyl-CoA mutase: EAO27_09755.

[Leucine degradation, leucine => acetoacetate + acetyl-CoA (module M00036, partly present)]
(1) L-Leucine <=> 4-Methyl-2-oxopentanoate. L-Leucine + 2-Oxoglutarate <=> 4-Methyl-2-oxopentanoate + L-Glutamate (R01090, EC 2.6.1.42). Catalysed by branched-chain amino acid aminotransferase: EAO27_14300.
(2) 4-Methyl-2-oxopentanoate + Enzyme N6-(lipoyl)lysine => [Dihydrolipoyllysine-residue (2-methylpropanoyl)transferase] S-(3-methylbutanoyl)dihydrolipoyllysine. 4-Methyl-2-oxopentanoate + Thiamin diphosphate <=> 3-Methyl-1-hydroxybutyl-ThPP + CO2 (R07601, EC 1.2.4.4). Catalysed by 2-oxoisovalerate dehydrogenase E1 component subunit alpha: EAO27_07655; 2-oxoisovalerate dehydrogenase E1 component subunit beta: EAO27_07660; 2-oxoisovalerate dehydrogenase E1 component: EAO27_19190. Then: 3-Methyl-1-hydroxybutyl-ThPP + Enzyme N6-(lipoyl)lysine <=> [Dihydrolipoyllysine-residue (2-methylpropanoyl)transferase] S-(3-methylbutanoyl)dihydrolipoyllysine + Thiamin diphosphate (R07602, EC 1.2.4.4). Catalysed by 2-oxoisovalerate dehydrogenase E1 component subunit alpha: EAO27_07655; 2-oxoisovalerate dehydrogenase E1 component subunit beta: EAO27_07660; 2-oxoisovalerate dehydrogenase E1 component: EAO27_19190.
(3) [Dihydrolipoyllysine-residue (2-methylpropanoyl)transferase] S-(3-methylbutanoyl)dihydrolipoyllysine => 3-Methylbutanoyl-CoA + Enzyme N6-(dihydrolipoyl)lysine. 3-Methylbutanoyl-CoA + Enzyme N6-(dihydrolipoyl)lysine <=> CoA + [Dihydrolipoyllysine-residue (2-methylpropanoyl)transferase] S-(3-methylbutanoyl)dihydrolipoyllysine (R04097, EC 2.3.1.168). Catalysed by 2-oxoisovalerate dehydrogenase E2 component (dihydrolipoyl transacylase): EAO27_07665.
(4) Enzyme N6-(dihydrolipoyl)lysine => Enzyme N6-(lipoyl)lysine. Enzyme N6-(dihydrolipoyl)lysine + NAD+ <=> Enzyme N6-(lipoyl)lysine + NADH + H+ (R07618, EC 1.8.1.4). Catalysed by dihydrolipoyl dehydrogenase: lpdA (EAO27_02285), lpdA (EAO27_09645).
(5) From the product of step 3: 3-Methylbutanoyl-CoA => 3-Methylcrotonyl-CoA. 3-Methylbutanoyl-CoA + FAD <=> 3-Methylcrotonyl-CoA + FADH2 (R04095, EC 1.3.8.4, 1.3.8.7). Catalysed by acyl-CoA dehydrogenase: EAO27_01205, EAO27_02885, EAO27_09480, EAO27_10615, EAO27_13880, EAO27_16180, EAO27_18980, EAO27_18995; isovaleryl-CoA dehydrogenase: EAO27_07180.
(6) 3-Methylcrotonyl-CoA => 3-Methylglutaconyl-CoA. ATP + 3-Methylcrotonyl-CoA + HCO3- <=> ADP + Orthophosphate + 3-Methylglutaconyl-CoA (R04138, EC 6.4.1.4). Catalysed by 3-methylcrotonyl-CoA carboxylase alpha subunit: EAO27_07140; 3-methylcrotonyl-CoA carboxylase beta subunit: EAO27_07150.
(7) 3-Methylglutaconyl-CoA <=> (S)-3-Hydroxy-3-methylglutaryl-CoA. Reaction R02085. No gene is listed for this step.
(8) (S)-3-Hydroxy-3-methylglutaryl-CoA => Acetoacetate. (S)-3-Hydroxy-3-methylglutaryl-CoA <=> Acetyl-CoA + Acetoacetate (R01360, EC 4.1.3.4). Catalysed by hydroxymethylglutaryl-CoA lyase: EAO27_06960.

[Further reactions]
- L-Leucine <=> 4-Methyl-2-oxopentanoate. L-Leucine + H2O + NAD+ <=> 4-Methyl-2-oxopentanoate + Ammonia + NADH + H+ (R01088, EC 1.4.1.9). Catalysed by leucine dehydrogenase: EAO27_04650, EAO27_05525.
- 3-Methyl-2-oxobutanoic acid + Thiamin diphosphate => 2-Methyl-1-hydroxypropyl-ThPP. 3-Methyl-2-oxobutanoic acid + Thiamin diphosphate <=> 2-Methyl-1-hydroxypropyl-ThPP + CO2 (R07599, EC 1.2.4.4). Catalysed by 2-oxoisovalerate dehydrogenase E1 component subunit alpha: EAO27_07655; 2-oxoisovalerate dehydrogenase E1 component subunit beta: EAO27_07660; 2-oxoisovalerate dehydrogenase E1 component: EAO27_19190.
- 2-Methyl-1-hydroxypropyl-ThPP + Enzyme N6-(lipoyl)lysine <=> [Dihydrolipoyllysine-residue (2-methylpropanoyl)transferase] S-(2-methylpropanoyl)dihydrolipoyllysine + Thiamin diphosphate (R07600, EC 1.2.4.4). Catalysed by 2-oxoisovalerate dehydrogenase E1 component subunit alpha: EAO27_07655; 2-oxoisovalerate dehydrogenase E1 component subunit beta: EAO27_07660; 2-oxoisovalerate dehydrogenase E1 component: EAO27_19190.
- (S)-3-Methyl-2-oxopentanoic acid + Thiamin diphosphate => 2-Methyl-1-hydroxybutyl-ThPP. (S)-3-Methyl-2-oxopentanoic acid + Thiamin diphosphate <=> 2-Methyl-1-hydroxybutyl-ThPP + CO2 (R07603, EC 1.2.4.4). Catalysed by 2-oxoisovalerate dehydrogenase E1 component subunit alpha: EAO27_07655; 2-oxoisovalerate dehydrogenase E1 component subunit beta: EAO27_07660; 2-oxoisovalerate dehydrogenase E1 component: EAO27_19190.
- Enzyme N6-(lipoyl)lysine + 2-Methyl-1-hydroxybutyl-ThPP => [Dihydrolipoyllysine-residue (2-methylpropanoyl)transferase] S-(2-methylbutanoyl)dihydrolipoyllysine + Thiamin diphosphate. 2-Methyl-1-hydroxybutyl-ThPP + Enzyme N6-(lipoyl)lysine <=> [Dihydrolipoyllysine-residue (2-methylpropanoyl)transferase] S-(2-methylbutanoyl)dihydrolipoyllysine + Thiamin diphosphate (R07604, EC 1.2.4.4). Catalysed by 2-oxoisovalerate dehydrogenase E1 component subunit alpha: EAO27_07655; 2-oxoisovalerate dehydrogenase E1 component subunit beta: EAO27_07660; 2-oxoisovalerate dehydrogenase E1 component: EAO27_19190.
- [Dihydrolipoyllysine-residue (2-methylpropanoyl)transferase] S-(2-methylbutanoyl)dihydrolipoyllysine => (S)-2-Methylbutanoyl-CoA + Enzyme N6-(dihydrolipoyl)lysine. (S)-2-Methylbutanoyl-CoA + Enzyme N6-(dihydrolipoyl)lysine <=> CoA + [Dihydrolipoyllysine-residue (2-methylpropanoyl)transferase] S-(2-methylbutanoyl)dihydrolipoyllysine (R03174, EC 2.3.1.168). Catalysed by 2-oxoisovalerate dehydrogenase E2 component (dihydrolipoyl transacylase): EAO27_07665.
- (S)-2-Methylbutanoyl-CoA => 2-Methylbut-2-enoyl-CoA. (S)-2-Methylbutanoyl-CoA + Acceptor <=> 2-Methylbut-2-enoyl-CoA + Reduced acceptor (R03172, EC 1.3.8.7). Catalysed by acyl-CoA dehydrogenase: EAO27_01205, EAO27_02885, EAO27_09480, EAO27_10615, EAO27_13880, EAO27_16180, EAO27_18980, EAO27_18995.
- 2-Methylbut-2-enoyl-CoA => (2S,3S)-3-Hydroxy-2-methylbutanoyl-CoA. (2S,3S)-3-Hydroxy-2-methylbutanoyl-CoA <=> 2-Methylbut-2-enoyl-CoA + H2O (R04204, EC 4.2.1.17). Catalysed by enoyl-CoA hydratase: EAO27_18930.
- 2-Methylacetoacetyl-CoA => Propanoyl-CoA + Acetyl-CoA. Propanoyl-CoA + Acetyl-CoA <=> CoA + 2-Methylacetoacetyl-CoA (R00927, EC 2.3.1.16). Catalysed by acetyl-CoA acyltransferase: EAO27_01785, EAO27_16330.
- Acetyl-CoA <=> Acetoacetyl-CoA. 2 Acetyl-CoA <=> CoA + Acetoacetyl-CoA (R00238, EC 2.3.1.16, 2.3.1.9). Catalysed by acetyl-CoA C-acetyltransferase: EAO27_02890, EAO27_02900, EAO27_04595, EAO27_04600, EAO27_05890, EAO27_09585, EAO27_14675; acetyl-CoA acyltransferase: EAO27_01785, EAO27_16330.
- [Dihydrolipoyllysine-residue (2-methylpropanoyl)transferase] S-(2-methylpropanoyl)dihydrolipoyllysine => 2-Methylpropanoyl-CoA + Enzyme N6-(dihydrolipoyl)lysine. 2-Methylpropanoyl-CoA + Enzyme N6-(dihydrolipoyl)lysine <=> CoA + [Dihydrolipoyllysine-residue (2-methylpropanoyl)transferase] S-(2-methylpropanoyl)dihydrolipoyllysine (R02662, EC 2.3.1.168). Catalysed by 2-oxoisovalerate dehydrogenase E2 component (dihydrolipoyl transacylase): EAO27_07665.
- 2-Methylpropanoyl-CoA => 2-Methylprop-2-enoyl-CoA. 2-Methylpropanoyl-CoA + Acceptor <=> 2-Methylprop-2-enoyl-CoA + Reduced acceptor (R02661, EC 1.3.8.7). Catalysed by acyl-CoA dehydrogenase: EAO27_01205, EAO27_02885, EAO27_09480, EAO27_10615, EAO27_13880, EAO27_16180, EAO27_18980, EAO27_18995.
- 2-Methylprop-2-enoyl-CoA => (S)-3-Hydroxyisobutyryl-CoA. 2-Methylprop-2-enoyl-CoA + H2O <=> (S)-3-Hydroxyisobutyryl-CoA (R04224, EC 4.2.1.17). Catalysed by enoyl-CoA hydratase: EAO27_18930.
- (S)-3-Hydroxyisobutyrate <=> (S)-Methylmalonate semialdehyde. (S)-3-Hydroxyisobutyrate + NAD+ <=> (S)-Methylmalonate semialdehyde + NADH + H+ (R05066, EC 1.1.1.31). Catalysed by 3-hydroxyisobutyrate dehydrogenase: mmsB (EAO27_18935).
- (S)-Methylmalonate semialdehyde => Methylmalonate. (S)-Methylmalonate semialdehyde + NAD+ + H2O <=> Methylmalonate + NADH + H+ (R03869, EC 1.2.1.3). Catalysed by aldehyde dehydrogenase (NAD+): EAO27_09260, EAO27_09425, EAO27_13075, EAO27_15325.
- 3-Methylcrotonyl-CoA <=> 3-Hydroxyisovaleryl-CoA. 3-Hydroxyisovaleryl-CoA <=> 3-Methylcrotonyl-CoA + H2O (R04137, EC 4.2.1.17). Catalysed by enoyl-CoA hydratase: EAO27_18930.
- L-Valine <=> 3-Methyl-2-oxobutanoic acid. L-Valine + 2-Oxoglutarate <=> 3-Methyl-2-oxobutanoic acid + L-Glutamate (R01214, EC 2.6.1.42). Catalysed by branched-chain amino acid aminotransferase: EAO27_14300.
- L-Valine <=> 3-Methyl-2-oxobutanoic acid. L-Valine + H2O + NAD+ <=> 3-Methyl-2-oxobutanoic acid + Ammonia + NADH + H+ (R01434, EC 1.4.1.9). Catalysed by leucine dehydrogenase: EAO27_04650, EAO27_05525.
- 2-Methyl-3-oxopropanoate => Propanoyl-CoA. 2-Methyl-3-oxopropanoate + CoA + NAD+ <=> Propanoyl-CoA + CO2 + NADH + H+ (R00922, EC 1.2.1.27). Catalysed by malonate-semialdehyde dehydrogenase (acetylating) / methylmalonate-semialdehyde dehydrogenase: EAO27_18900.
- L-Isoleucine <=> (S)-3-Methyl-2-oxopentanoic acid. L-Isoleucine + 2-Oxoglutarate <=> (S)-3-Methyl-2-oxopentanoic acid + L-Glutamate (R02199, EC 2.6.1.42). Catalysed by branched-chain amino acid aminotransferase: EAO27_14300.
- L-3-Aminoisobutanoate <=> (S)-Methylmalonate semialdehyde. L-Alanine + (S)-Methylmalonate semialdehyde <=> Pyruvate + L-3-Aminoisobutanoate (R04187, EC 2.6.1.18). Catalysed by beta-alanine--pyruvate transaminase: EAO27_05175.

[Other genes on the map]
- EAO27_02145: CoA transferase subunit
- EAO27_02130: CoA transferase subunit
- EAO27_13735
- EAO27_14100

[Modules complete in this genome]
- Propanoyl-CoA metabolism, propanoyl-CoA => succinyl-CoA (M00741)
